144 (SBRG/bigg_models): Oxidative Phosphorylation
Organism: an organism or community that the file does not name
49 reactions and 90 genes.

- ADP [cytosol] + Phosphate [cytosol] + 4 H+ [periplasm] <=> H2O [cytosol] + 3 H+ [cytosol] + ATP [cytosol]. ATP synthase (four protons for one ATP) (periplasm) (EC 3.6.3.14), encoded by ((ECS88_4158 and ECS88_4159 and ECS88_4160) and (ECS88_4153 and ECS88_4154 and ECS88_4155 and ECS88_4156 and ECS88_4157) and ECS88_4161) or ((ECS88_4158 and ECS88_4159 and ECS88_4160) and (ECS88_4153 and ECS88_4154 and ECS88_4155 and ECS88_4156 and ECS88_4157)).
- L-Carnitine + gamma-butyrobetainyl-CoA <=> L-Carnitinyl-CoA + gamma-butyrobetaine in the cytosol. Gamma-butyrobetainyl-CoA: carnitine CoA transferase (EC 2.8.3.21), encoded by ECS88_0041.
- L-Carnitinyl-CoA <=> D-carnitinyl-CoA in the cytosol. Carnitine-CoA racemase (EC 5.1.1), encoded by ECS88_0039.
- L-Carnitine + crotonobetainyl-CoA <=> L-Carnitinyl-CoA + crotonobetaine in the cytosol. Crotonobetainyl-CoA: carnitine CoA transferase (EC 2.8.3.21), encoded by ECS88_0041.
- L-Carnitinyl-CoA <=> crotonobetainyl-CoA + H2O in the cytosol. Carnityl-CoA dehydratse (EC 4.2.1.149), encoded by ECS88_0039.
- CoA + ATP + crotonobetaine => Phosphate + crotonobetainyl-CoA + ADP in the cytosol. Crotonobetaine-CoA Ligase, encoded by ECS88_0040.
- CoA + ATP + L-Carnitine => L-Carnitinyl-CoA + ADP + Phosphate in the cytosol. Carnitine-CoA Ligase, encoded by ECS88_0040.
- CoA + D-Carnitine + ATP => D-carnitinyl-CoA + ADP + Phosphate in the cytosol. D-Carnitine-CoA Ligase, encoded by ECS88_0040.
- 2 H+ [cytosol] + 0.5 O2 [cytosol] + Ubiquinol-8 [cytosol] => 2 H+ [periplasm] + H2O [cytosol] + Ubiquinone-8 [cytosol]. Cytochrome oxidase bd (ubiquinol-8: 2 protons) (periplasm), encoded by (ECS88_1000 and ECS88_1001) or (ECS88_0756 and ECS88_0757).
- 4 H+ [cytosol] + Ubiquinol-8 [cytosol] + 0.5 O2 [cytosol] => 4 H+ [periplasm] + H2O [cytosol] + Ubiquinone-8 [cytosol]. Cytochrome oxidase bo3 (ubiquinol-8: 4 protons) (periplasm), encoded by ECS88_0425 and ECS88_0426 and ECS88_0427 and ECS88_0428.
- Formate [periplasm] + 2 H+ [cytosol] + Ubiquinone-8 [cytosol] => H+ [periplasm] + Ubiquinol-8 [cytosol] + CO2 [periplasm]. Formate dehydrogenase (quinone-8) (periplasm), encoded by (ECS88_4340 and ECS88_4341 and ECS88_1566) or (ECS88_1566 and ECS88_1568 and ECS88_1569).
- Glycerol 3-phosphate + Ubiquinone-8 => Dihydroxyacetone phosphate + Ubiquinol-8 in the cytosol. Glycerol-3-phosphate dehydrogenase (ubiquinone-8), encoded by (ECS88_2388 and ECS88_2389 and ECS88_2390) or ECS88_3815.
- H2O [periplasm] + D-Glucose [periplasm] + Ubiquinone-8 [cytosol] => H+ [periplasm] + Ubiquinol-8 [cytosol] + D-Gluconate [periplasm]. Glucose dehydrogenase (ubiquinone-8 as acceptor) (periplasm), encoded by ECS88_0133 or ECS88_0854.
- 2 H+ [cytosol] + H2 [cytosol] + Ubiquinone-8 [cytosol] => 2 H+ [periplasm] + Ubiquinol-8 [cytosol]. Hydrogenase (ubiquinone-8: 2 protons) (periplasm), encoded by (ECS88_0994 and ECS88_0995 and ECS88_0996) or (ECS88_3376 and ECS88_3377 and ECS88_3378 and ECS88_3379) or (ECS88_2984 and ECS88_2985 and ECS88_2986 and ECS88_2987 and ECS88_2988 and ECS88_2989).
- Ubiquinone-8 + L-Lactate => Pyruvate + Ubiquinol-8 in the cytosol. L-LACD2, encoded by ECS88_4022 or (ECS88_0307 and ECS88_0308 and ECS88_0309).
- Pyruvate + H2O + Ubiquinone-8 => CO2 + Ubiquinol-8 + Acetate in the cytosol. Pyruvate oxidase, encoded by ECS88_0892.
- D-Lactate + Ubiquinone-8 => Ubiquinol-8 + Pyruvate in the cytosol. D-lactate dehydrogenase, encoded by ECS88_2277.
- NADH [cytosol] + 4 H+ [cytosol] + Ubiquinone-8 [cytosol] => 3 H+ [periplasm] + NAD+ [cytosol] + Ubiquinol-8 [cytosol]. NADH dehydrogenase (ubiquinone-8 & 3 protons) (periplasm) (EC 1.6.5.3), encoded by ECS88_2423 and ECS88_2424 and ECS88_2425 and ECS88_2426 and ECS88_2427 and ECS88_2428 and ECS88_2429 and ECS88_2430 and ECS88_2431 and ECS88_2432 and ECS88_2433 and ECS88_2434 and ECS88_2435.
- H+ + NADH + Ubiquinone-8 => NAD+ + Ubiquinol-8 in the cytosol. NADH dehydrogenase (ubiquinone-8 ), encoded by ECS88_1123.
- H+ + NADPH + Ubiquinone-8 => NADP+ + Ubiquinol-8 in the cytosol. NADPH Quinone Reductase (Ubiquinone-8), encoded by ECS88_3416.
- NAD+ + NADPH => NADP+ + NADH in the cytosol. NAD transhydrogenase (EC 1.6.1.1, 1.6.1.2, 1.6.1.3), encoded by ECS88_4419 or (ECS88_1647 and ECS88_1648).
- 2 H+ [cytosol] + Nitrate [cytosol] + Ubiquinol-8 [cytosol] => Nitrite [cytosol] + 2 H+ [periplasm] + Ubiquinone-8 [cytosol] + H2O [cytosol]. Nitrate reductase (Ubiquinol-8) (periplasm), encoded by (ECS88_1560 and ECS88_1561 and ECS88_1295 and ECS88_1294) or (ECS88_1294 and ECS88_1295 and ECS88_1296 and ECS88_1297).
- 5 H+ + 3 NADH + Nitrite => 3 NAD+ + Ammonium + 2 H2O in the cytosol. Nitrite Reductase (NADH) (EC 1.7.1.15, 1.7.1.4), encoded by ECS88_3756 and ECS88_3757.
- Diphosphate + ATP <=> ADP + Inorganic triphosphate in the cytosol. PPK2r, encoded by ECS88_2673.
- Phosphate + ATP <=> ADP + Diphosphate in the cytosol. PPKr, encoded by ECS88_2673.
- 2 O2 + Ubiquinol-8 => 2 H+ + Ubiquinone-8 + 2 Superoxide anion in the cytosol. Quinol monooxygenase (Ubiquinol-8), encoded by ECS88_3417.
- Succinate + Ubiquinone-8 => Fumarate + Ubiquinol-8 in the cytosol. Succinate dehydrogenase (irreversible), encoded by ECS88_0747 and ECS88_0748 and ECS88_0749 and ECS88_0750.
- 2 H+ [periplasm] + NADP+ [cytosol] + NADH [cytosol] => NADPH [cytosol] + 2 H+ [cytosol] + NAD+ [cytosol]. NAD(P) transhydrogenase (periplasm) (EC 1.6.1.1), encoded by ECS88_1647 and ECS88_1648.
- H+ + Oxidized thioredoxin + NADPH => NADP+ + Reduced thioredoxin in the cytosol. Thioredoxin reductase (NADPH) (EC 1.6.4.5, 1.8.1.9), encoded by (ECS88_4203 and ECS88_0917) or (ECS88_0917 and ECS88_2757).
- 2 H+ [cytosol] + 0.5 O2 [cytosol] + Menaquinol 8 [cytosol] => H2O [cytosol] + 2 H+ [periplasm] + Menaquinone 8 [cytosol]. Cytochrome oxidase bd (menaquinol-8: 2 protons) (periplasm), encoded by ECS88_1000 and ECS88_1001.
- 2 H+ [cytosol] + Formate [periplasm] + Menaquinone 8 [cytosol] => Menaquinol 8 [cytosol] + CO2 [periplasm] + H+ [periplasm]. Formate Dehydrogenase (menaquinone-8) (periplasm), encoded by (ECS88_1566 and ECS88_1568 and ECS88_1569) or (ECS88_4340 and ECS88_4341 and ECS88_1566).
- Dimethyl sulfoxide + Menaquinol 8 => Menaquinone 8 + Dimethyl sulfide + H2O in the cytosol. Dimethyl sulfoxide reductase (Menaquinol 8), encoded by ECS88_1632 and ECS88_1632 and ECS88_1634 and ECS88_1635.
- Menaquinone 8 + Glycerol 3-phosphate => Dihydroxyacetone phosphate + Menaquinol 8 in the cytosol. Glycerol-3-phosphate dehydrogenase (menaquinone-8), encoded by ECS88_2388 and ECS88_2389 and ECS88_2390.
- 2 H+ [cytosol] + Nitrate [cytosol] + Menaquinol 8 [cytosol] => 2 H+ [periplasm] + H2O [cytosol] + Menaquinone 8 [cytosol] + Nitrite [cytosol]. Nitrate reductase (Menaquinol-8) (periplasm), encoded by (ECS88_1560 and ECS88_1561 and ECS88_1295 and ECS88_1294) or (ECS88_1294 and ECS88_1295 and ECS88_1296 and ECS88_1297).
- 2 H+ [cytosol] + H2 [cytosol] + Menaquinone 8 [cytosol] => 2 H+ [periplasm] + Menaquinol 8 [cytosol]. Hydrogenase (menaquinone8: 2 protons) (periplasm), encoded by (ECS88_0994 and ECS88_0995 and ECS88_0996) or (ECS88_3376 and ECS88_3377 and ECS88_3378 and ECS88_3379).
- 2 O2 + Menaquinol 8 => 2 H+ + Menaquinone 8 + 2 Superoxide anion in the cytosol. Quinol monooxygenase (menaquinol 8), encoded by ECS88_3417.
- Menaquinone 8 + L-Lactate => Menaquinol 8 + Pyruvate in the cytosol. L-LACD3, encoded by ECS88_4022 or (ECS88_0307 and ECS88_0308 and ECS88_0309).
- H+ + Trimethylamine N-oxide + Menaquinol 8 => H2O + trimethylamine + Menaquinone 8 in the cytosol. Trimethylamine N-oxide reductase (menaquinol 8), encoded by ECS88_1632 and ECS88_1632 and ECS88_1634 and ECS88_1635.
- H+ + NADH + Menaquinone 8 => Menaquinol 8 + NAD+ in the cytosol. NADH dehydrogenase (menaquinone-8 & 0 protons), encoded by ECS88_1123.
- H+ [periplasm] + Menaquinol 8 [cytosol] + Trimethylamine N-oxide [periplasm] => trimethylamine [periplasm] + H2O [periplasm] + Menaquinone 8 [cytosol]. Trimethylamine N-oxide reductase (menaquinol 8) (periplasm), encoded by ECS88_1011 and ECS88_1012.
- 4 H+ [cytosol] + NADH [cytosol] + Menaquinone 8 [cytosol] => Menaquinol 8 [cytosol] + NAD+ [cytosol] + 3 H+ [periplasm]. NADH dehydrogenase (menaquinone-8 & 3 protons) (periplasm) (EC 1.6.5.3), encoded by ECS88_2423 and ECS88_2424 and ECS88_2425 and ECS88_2426 and ECS88_2427 and ECS88_2428 and ECS88_2429 and ECS88_2430 and ECS88_2431 and ECS88_2432 and ECS88_2433 and ECS88_2434 and ECS88_2435.
- Dimethyl sulfoxide [periplasm] + Menaquinol 8 [cytosol] => H2O [periplasm] + Menaquinone 8 [cytosol] + Dimethyl sulfide [periplasm]. Dimethyl sulfoxide reductase (Menaquinol 8) (periplasm), no gene assigned.
- H+ + NADPH + Menaquinone 8 => NADP+ + Menaquinol 8 in the cytosol. NADPH Quinone Reductase (Menaquinone-8), encoded by ECS88_3416.
- Glycerol 3-phosphate + 2-Demethylmenaquinone 8 => Dihydroxyacetone phosphate + 2-Demethylmenaquinol 8 in the cytosol. Glycerol-3-phosphate dehydrogenase (demethylmenaquinone-8) (EC 1.1.99.5), encoded by ECS88_2388 and ECS88_2389 and ECS88_2390.
- H+ [periplasm] + Trimethylamine N-oxide [periplasm] + 2-Demethylmenaquinol 8 [cytosol] => trimethylamine [periplasm] + 2-Demethylmenaquinone 8 [cytosol] + H2O [periplasm]. Trimethylamine N-oxide reductase (demethylmenaquinol 8) (periplasm), encoded by ECS88_1011 and ECS88_1012.
- 2 H+ [cytosol] + 2-Demethylmenaquinone 8 [cytosol] + H2 [cytosol] => 2 H+ [periplasm] + 2-Demethylmenaquinol 8 [cytosol]. Hydrogenase (Demethylmenaquinone-8: 2 protons) (periplasm) (EC 1.18.99.1), encoded by (ECS88_0994 and ECS88_0995 and ECS88_0996) or (ECS88_3376 and ECS88_3377 and ECS88_3378 and ECS88_3379).
- 4 H+ [cytosol] + NADH [cytosol] + 2-Demethylmenaquinone 8 [cytosol] => 3 H+ [periplasm] + NAD+ [cytosol] + 2-Demethylmenaquinol 8 [cytosol]. NADH dehydrogenase (demethylmenaquinone-8 & 3 protons) (periplasm) (EC 1.6.5.3), encoded by ECS88_2423 and ECS88_2424 and ECS88_2425 and ECS88_2426 and ECS88_2427 and ECS88_2428 and ECS88_2429 and ECS88_2430 and ECS88_2431 and ECS88_2432 and ECS88_2433 and ECS88_2434 and ECS88_2435.
- H+ + NADH + 2-Demethylmenaquinone 8 => 2-Demethylmenaquinol 8 + NAD+ in the cytosol. NADH dehydrogenase (demethylmenaquinone-8 & 0 protons), encoded by ECS88_1123.
- NADPH + H+ + 2-Demethylmenaquinone 8 => NADP+ + 2-Demethylmenaquinol 8 in the cytosol. NADPH Quinone Reductase (2-Demethylmenaquinone-8), encoded by ECS88_3416.

Genes: ECS88_4158, ECS88_4159, ECS88_4160, ECS88_4153, ECS88_4154, ECS88_4155, ECS88_4156, ECS88_4157, ECS88_4161, ECS88_0041, ECS88_0040, ECS88_0039, ECS88_1000, ECS88_1001, ECS88_0756, ECS88_0757, ECS88_0425, ECS88_0426, ECS88_0427, ECS88_0428, ECS88_1632, ECS88_1634, ECS88_1635, ECS88_4340, ECS88_4341, ECS88_1566, ECS88_1568, ECS88_1569, ECS88_2388, ECS88_2389, ECS88_2390, ECS88_3815, ECS88_0133, ECS88_0854, ECS88_0994, ECS88_0995, ECS88_0996, ECS88_3376, ECS88_3377, ECS88_3378, ECS88_3379, ECS88_2984, ECS88_2985, ECS88_2986, ECS88_2987, ECS88_2988, ECS88_2989, ECS88_4022, ECS88_0307, ECS88_0308, ECS88_0309, ECS88_2277, ECS88_1123, ECS88_2423, ECS88_2424, ECS88_2425, ECS88_2426, ECS88_2427, ECS88_2428, ECS88_2429, ECS88_2430, ECS88_2431, ECS88_2432, ECS88_2433, ECS88_2434, ECS88_2435, ECS88_3416, ECS88_4419, ECS88_1647, ECS88_1648, ECS88_1560, ECS88_1561, ECS88_1295, ECS88_1294, ECS88_1296, ECS88_1297, ECS88_3756, ECS88_3757, ECS88_0892, ECS88_2673, ECS88_3417, ECS88_0747, ECS88_0748, ECS88_0749, ECS88_0750, ECS88_1011, ECS88_1012, ECS88_4203, ECS88_0917, ECS88_2757